Cardiolipin Biosynthesis CL(10:0/12:0/12:0/23:0) (SMP0176443, PW178135)

Organism: Homo sapiens
Category: Metabolite Pathway / Metabolic

Description
Cardiolipin (CL) is an important component of the inner mitochondrial membrane where it constitutes about 20% of the total lipid composition. It is essential for the optimal function of numerous enzymes that are involved in mitochondrial energy metabolism (Wikipedia). Cardiolipin biosynthesis occurs mainly in the mitochondria, but there also exists an alternative synthesis route for CDP-diacylglycerol that takes place in the endoplasmic reticulum. This second route may supplement this pathway. All membrane-localized enzymes are coloured dark green in the image. First, dihydroxyacetone phosphate (or glycerone phosphate) from glycolysis is used by the cytosolic enzyme glycerol-3-phosphate dehydrogenase [NAD(+)] to synthesize sn-glycerol 3-phosphate. Second, the mitochondrial outer membrane enzyme glycerol-3-phosphate acyltransferase esterifies an acyl-group to the sn-1 position of sn-glycerol 3-phosphate to form 1-acyl-sn-glycerol 3-phosphate (lysophosphatidic acid or LPA). Third, the enzyme 1-acyl-sn-glycerol-3-phosphate acyltransferase converts LPA into phosphatidic acid (PA or 1,2-diacyl-sn-glycerol 3-phosphate) by esterifying an acyl-group to the sn-2 position of the glycerol backbone. PA is then transferred to the inner mitochondrial membrane to continue cardiolipin synthesis. Fourth, magnesium-dependent phosphatidate cytidylyltransferase catalyzes the conversion of PA into CDP-diacylglycerol. Fifth, CDP-diacylglycerol--glycerol-3-phosphate 3-phosphatidyltransferase synthesizes phosphatidylglycerophosphate (PGP). Sixth, phosphatidylglycerophosphatase and protein-tyrosine phosphatase dephosphorylates PGP to form phosphatidylglycerol (PG). Last, cardiolipin synthase catalyzes the synthesis of cardiolipin by transferring a phosphatidyl group from a second CDP-diacylglycerol to PG. It requires a divalent metal cation cofactor.

Reactions among these elements
1. Dihydroxyacetone phosphate + NADH => Glycerol 3-phosphate + NAD; catalysed by Glycerol-3-phosphate dehydrogenase [NAD(+)], cytoplasmic (GPD1)
2. Decanoyl-CoA + Glycerol 3-phosphate => Coenzyme A + LysoPA(10:0/0:0); catalysed by Glycerol-3-phosphate acyltransferase (GPAM), glycerol-3-phosphate acyltransferase
3. LysoPA(10:0/0:0) + Lauroyl-CoA => Coenzyme A + PA(10:0/12:0); catalysed by 1-Acyl-sn-glycerol-3-phosphate acyltransferase epsilon

Proteins
Glycerol-3-phosphate dehydrogenase [NAD(+)], cytoplasmic (GPD1, P21695); 1-Acyl-sn-glycerol-3-phosphate acyltransferase epsilon (AGPAT5, Q9NUQ2); Phosphatidate cytidylyltransferase 2 (CDS2, O95674); CDP-diacylglycerol--glycerol-3-phosphate 3-phosphatidyltransferase, mitochondrial (PGS1, Q32NB8); Phosphatidylglycerophosphatase and protein-tyrosine phosphatase 1 (PTPMT1, Q8WUK0); Cardiolipin synthase (CRLS1, Q9UJA2); Glycerol-3-phosphate acyltransferase

Genes in the diagram
GPAM

Metabolites
CDP-DG(10:0/12:0); Coenzyme A; Cytidine monophosphate; Cytidine triphosphate; Decanoyl-CoA; Dihydroxyacetone phosphate; Glycerol 3-phosphate; Hydrogen Ion; Lauroyl-CoA; LysoPA(10:0/0:0); NAD; NADH; PA(10:0/12:0); PG(16:0/16:0); PGP(10:0/12:0); Phosphate; Pyrophosphate; Water

References
PMID 16678169, PMID 21173190, PMID 22409430, PMID 16460752, PMID 24549054, PMID 7772607, PMID 14702039, PMID 17974005